Clostridium sp. SS2/1 (cgj-tang/MAMBO_MCMC_run): Glycolysis / Gluconeogenesis
Organism: Clostridium sp. SS2/1
23 reactions and 41 genes.
The model file names no subsystems; reactions are grouped by the subsystem or pathway that their identifiers have in BiGG, VMH, KEGG or MetaCyc, so a group may be only a fragment of its pathway.

reaction | equation | compartment | EC | gene rule | PMID
6PHBG: 6-phospho-beta-glucosidase | H2O + Salicin 6-phosphate -> 2-(Hydroxymethyl)phenol + D-Glucose 6-phosphate | cytosol | 3.2.1.86 | 0000000.0.peg.1182 or 0000000.0.peg.814 | -
PGI: glucose-6-phosphate isomerase | D-Glucose 6-phosphate <-> D-Fructose 6-phosphate | cytosol | 5.3.1.9 | 411484.7.peg.2434 or 411484.7.peg.2793 | -
G6PI3: beta-D-Glucose 6-phosphate ketol-isomerase | beta-D-glucose 6-phosphate <-> D-Fructose 6-phosphate | cytosol | 5.3.1.9 | 0000000.0.peg.2434 | -
PFK: phosphofructokinase | ATP + D-Fructose 6-phosphate -> ADP + D-Fructose 1,6-bisphosphate + H+ | cytosol | 2.7.1.11 | 411484.7.peg.1121 or 411484.7.peg.2441 | -
FBA: fructose-bisphosphate aldolase | D-Fructose 1,6-bisphosphate <-> Dihydroxyacetone phosphate + Glyceraldehyde 3-phosphate | cytosol | 4.1.2.13 | 411484.7.peg.1047 or 411484.7.peg.1124 or 411484.7.peg.1179 or 411484.7.peg.1307 or 411484.7.peg.143 or 411484.7.peg.1899 or 411484.7.peg.2177 or 411484.7.peg.2664 | -
TPI: triose-phosphate isomerase | Dihydroxyacetone phosphate <-> Glyceraldehyde 3-phosphate | cytosol | 5.3.1.1 | 411484.7.peg.2196 | -
GAPD: glyceraldehyde-3-phosphate dehydrogenase | Glyceraldehyde 3-phosphate + NAD+ + phosphate <-> 3-Phospho-D-glyceroyl phosphate + H+ + NADH | cytosol | 1.2.1.12 | 411484.7.peg.2194 | -
ACYP: acylphosphatase | 3-Phospho-D-glyceroyl phosphate + H2O -> 3-Phospho-D-glycerate + H+ + phosphate | cytosol | 3.6.1.7 | 0000000.0.peg.658 | -
PGK: phosphoglycerate kinase | 3-Phospho-D-glycerate + ATP <-> 3-Phospho-D-glyceroyl phosphate + ADP | cytosol | 2.7.2.3 | 411484.7.peg.2195 | -
PGM: phosphoglycerate mutase | D-Glycerate 2-phosphate <-> 3-Phospho-D-glycerate | cytosol | 5.4.2.1 | 411484.7.peg.2199 | -
FBP: fructose-bisphosphatase | D-Fructose 1,6-bisphosphate + H2O -> D-Fructose 6-phosphate + phosphate | cytosol | 3.1.3.11 | 411484.7.peg.687 | -
PFK(ppi): Pyrophosphate--fructose 6-phosphate 1-phosphotransferase, beta subunit (EC 2.7.1.90) | D-Fructose 6-phosphate + Diphosphate -> D-Fructose 1,6-bisphosphate + H+ + phosphate | cytosol | - | 411484.7.peg.747 | -
AB6PGH2: Arbutin 6-phosphate glucohydrolase | Arbutin 6-phosphate + H2O -> beta-D-glucose 6-phosphate + Hydroquinone | cytosol | 3.2.1.86 | 0000000.0.peg.1182 or 0000000.0.peg.814 | -
PGMT2: phosphoglucomutase | beta D-Glucose 1-phosphate <-> beta-D-glucose 6-phosphate | cytosol | 5.4.2.2 | 0000000.0.peg.1292 | -
ENO: enolase | D-Glycerate 2-phosphate <-> H2O + Phosphoenolpyruvate | cytosol | 4.2.1.11 | 411484.7.peg.2064 or 411484.7.peg.2212 | -
PYK: pyruvate kinase | ADP + H+ + Phosphoenolpyruvate -> ATP + pyruvate | cytosol | 3.4.2.1 | 0000000.0.peg.1133 or 0000000.0.peg.666 | -
LDH_L: L-lactate dehydrogenase | (S)-lactate + NAD+ <-> H+ + NADH + pyruvate | cytosol | 1.1.1.27 | 0000000.0.peg.593 or 0000000.0.peg.821 | -
GALM1r: aldose 1-epimerase (glucose), reversible | beta D-glucose <-> D-glucose | cytosol | 5.1.3.3 | 0000000.0.peg.1183 or 0000000.0.peg.852 or 0000000.0.peg.863 | -
HEX1: hexokinase (D-glucose:ATP) | ATP + D-glucose -> ADP + D-Glucose 6-phosphate + H+ | cytosol | 1.1.1.35 | 411484.7.peg.1180 or 411484.7.peg.2428 or 411484.7.peg.2867 | -
GLGC: glucose-1-phosphate adenylyltransferase | ATP + D-Glucose 1-phosphate + H+ -> ADP alpha-D-glucoside(2-) + Diphosphate | cytosol | 2.7.7.27 | 0000000.0.peg.640 and 0000000.0.peg.641 | -
HEXb: ATPD-glucose 6-phosphotransferase | ATP + beta D-glucose -> ADP + beta-D-glucose 6-phosphate + H+ | cytosol | 2.7.1.1 | 0000000.0.peg.1180 or 0000000.0.peg.2428 or 0000000.0.peg.2867 | -
PDHc: pyruvate dehydrogenase (dihydrolipoamide dehydrogenase) | dihydrolipoamide + NAD+ -> H+ + lipoamide + NADH | cytosol | 1.8.1.4 | - | -
r0392: D-Glyceraldehyde:NAD+ oxidoreductase Glycerolipid metabolism EC:1.2.1.3 | D-Glyceraldehyde + H2O + NAD+ <-> D-glycerate + 2 H+ + NADH | cytosol | 1.2.1.3 | 0000000.0.peg.342 | -

Genes: 0000000.0.peg.1182, 0000000.0.peg.814, 0000000.0.peg.658, 411484.7.peg.2064, 411484.7.peg.2212, 411484.7.peg.1047, 411484.7.peg.1124, 411484.7.peg.1179, 411484.7.peg.1307, 411484.7.peg.143, 411484.7.peg.1899, 411484.7.peg.2177, 411484.7.peg.2664, 411484.7.peg.687, 0000000.0.peg.2434, 0000000.0.peg.1183, 0000000.0.peg.852, 0000000.0.peg.863, 411484.7.peg.2194, 0000000.0.peg.640, 0000000.0.peg.641, 411484.7.peg.1180, 411484.7.peg.2428, 411484.7.peg.2867, 0000000.0.peg.1180, 0000000.0.peg.2428, 0000000.0.peg.2867, 0000000.0.peg.593, 0000000.0.peg.821, 411484.7.peg.1121, 411484.7.peg.2441, 411484.7.peg.747, 411484.7.peg.2434, 411484.7.peg.2793, 411484.7.peg.2195, 411484.7.peg.2199, 0000000.0.peg.1292, 0000000.0.peg.1133, 0000000.0.peg.666, 411484.7.peg.2196, 0000000.0.peg.342